Gut microbiome atlas model msp_0023: Phenylalanine metabolism
Organism: Bacteroides caccae (metagenomic species pangenome msp_0023)
13 reactions.
The model file names no subsystems; reactions are grouped by the subsystem or pathway that their identifiers have in BiGG, VMH, KEGG or MetaCyc, so a group may be only a fragment of its pathway.

1. acetaldehyde:NAD+ oxidoreductase (CoA-acetylating), EC 1.2.1.10
   NAD + CoA + Acetaldehyde → NADH + Acetyl-CoA + H+  (cytosol)

2. L-Phenylalanine:2-oxoglutarate aminotransferase, EC 2.6.1.1, 2.6.1.1, 2.6.1.9, 2.6.1.5, 2.6.1.57, 2.6.1.58, 2.6.1.9
   2-Oxoglutarate + L-Phenylalanine ⇌ L-Glutamate + Phenylpyruvate  (cytosol)

3. 4-hydroxy-2-oxopentanoate pyruvate-lyase, EC 4.1.3.39
   Pyruvate + Acetaldehyde ⇌ 4-Hydroxy-2-oxovalerate  (cytosol)

4. N-Benzoylglycine amidohydrolase, EC 3.5.1.32
   H2O + Hippurate ⇌ Glycine + Benzoate  (cytosol)

5. S-Adenosyl-L-methionine:caffeoyl-CoA 3-O-methyltransferase, EC 2.1.1.104
   S-Adenosyl-L-methionine + Caffeoyl-CoA → S-Adenosyl-homocysteine + H+ + Feruloyl-CoA  (cytosol)

6. Phenylpropanoate:NAD+ delta2-oxidoreductase, EC 1.3.1.31
   NADH + H+ + (E)-Cinnamate → NAD + Phenylpropanoate  (cytosol)

7. 3-phenylpropanoate,NADH:oxygen oxidoreductase (2,3-hydroxylating), EC 1.14.12.19, 1.14.12.-
   NADH + O2 + H+ + Phenylpropanoate → NAD + cis-3-(3-carboxyethyl)-3,5-cyclohexadiene-1,2-diol  (cytosol)

8. 2-phenylacetamide amidohydrolase, EC 3.5.1.4
   H2O + H+ + 2-Phenylacetamide ⇌ NH3 + PACT  (cytosol)

9. Phenylacetate:CoA ligase, EC 6.2.1.30
   ATP + CoA + PACT → PPi + AMP + Phenylacetyl-CoA  (cytosol)

10. 2-hydroxy-6-ketonona-2,4-dienedioic acid hydrolase, EC 3.7.1.-
   H2O + 2-Hydroxy-6-oxonona-2,4-diene-1,9-dioate → Succinate + H+ + Oxopent-4-enoate  (cytosol)

11. trans-Cinnamate,NADH:oxygen oxidoreductase (2,3-hydroxylating), EC 1.14.12.19, 1.14.12.-
   NADH + O2 + H+ + (E)-Cinnamate → NAD + cis-3-(3-Carboxyethenyl)-3,5-cyclohexadiene-1,2-diol  (cytosol)

12. 2-hydroxy-6-ketononotrienedioate hydrolase, EC 3.7.1.-
   H2O + 2-Hydroxy-6-ketononatrienedioate → H+ + Fumarate + Oxopent-4-enoate  (cytosol)

13. (S)-3-hydroxyacyl-CoA:NAD+ oxidoreductase, EC 1.1.1.35
   NADH + H+ + 3-Oxoadipyl-CoA → NAD + (3S)-3-Hydroxyadipyl-CoA  (cytosol)